GCA_003697165.2 (dienerlab/2026_strain_course): hypotaurine degradation
Organism: an organism or community that the file does not name
23 reactions and 7 genes.

1. 2,5-dioxopentanoate:NADP+ 5-oxidoreductase, EC 1.2.1.3
   H2O + NADP + 2,5-Dioxopentanoate <=> 2 H+ + NADPH + 2-Oxoglutarate  (cytosol)
   Genes: CP033092_2_1142 or CP033092_2_117 or CP033092_2_2327 or CP033092_2_2393 or CP033092_2_2416 or CP033092_2_2599 or CP033092_2_3471

2. Acetaldehyde:NAD+ oxidoreductase, EC 1.2.1.3
   H2O + NAD + Acetaldehyde => 2 H+ + NADH + Acetate  (cytosol)
   Genes: CP033092_2_1142 or CP033092_2_117 or CP033092_2_2327 or CP033092_2_2393 or CP033092_2_2416 or CP033092_2_2599 or CP033092_2_3471

3. 3-aminopropanal:NAD+ oxidoreductase, EC 1.2.1.3
   2 H+ + NADH + beta-Alanine <=> H2O + NAD + 3-Aminopropanal  (cytosol)
   Genes: CP033092_2_1142 or CP033092_2_117 or CP033092_2_2327 or CP033092_2_2393 or CP033092_2_2416 or CP033092_2_2599 or CP033092_2_3471

4. D-Glyceraldehyde:NAD+ oxidoreductase, EC 1.2.1.3
   H2O + NAD + D-Glyceraldehyde => 2 H+ + NADH + Glycerate  (cytosol)
   Genes: CP033092_2_1142 or CP033092_2_117 or CP033092_2_2327 or CP033092_2_2393 or CP033092_2_2416 or CP033092_2_2599 or CP033092_2_3471

5. 4-Aminobutyraldehyde:NAD+ oxidoreductase, EC 1.2.1.3
   H2O + NADP + 4-Aminobutanal => 2 H+ + NADPH + GABA  (cytosol)
   Genes: CP033092_2_1142 or CP033092_2_117 or CP033092_2_2327 or CP033092_2_2393 or CP033092_2_2416 or CP033092_2_2599 or CP033092_2_3471

6. 4-aminobutanal:NAD+ 1-oxidoreductase, EC 1.2.1.3
   H2O + NAD + 4-Aminobutanal => 2 H+ + NADH + GABA  (cytosol)
   Genes: CP033092_2_1142 or CP033092_2_117 or CP033092_2_2327 or CP033092_2_2393 or CP033092_2_2416 or CP033092_2_2599 or CP033092_2_3471

7. Indole-3-acetaldehyde:NAD+ oxidoreductase, EC 1.2.1.3
   H2O + NAD + Indoleacetaldehyde <=> 2 H+ + NADH + Indoleacetate  (cytosol)
   Genes: CP033092_2_1142 or CP033092_2_117 or CP033092_2_2327 or CP033092_2_2393 or CP033092_2_2416 or CP033092_2_2599 or CP033092_2_3471

8. 2-Propyn-1-al:NAD+ oxidoreductase, EC 1.2.1.3
   H2O + NAD + 2-Propyn-1-al <=> 2 H+ + NADH + Propynoate  (cytosol)
   Genes: CP033092_2_1142 or CP033092_2_117 or CP033092_2_2327 or CP033092_2_2393 or CP033092_2_2416 or CP033092_2_2599 or CP033092_2_3471

9. D-Glucuronolactone:NAD+ oxidoreductase, EC 1.2.1.3
   2 H2O + NAD + Glucurone => 3 H+ + NADH + D-Glucarate  (cytosol)
   Genes: CP033092_2_1142 or CP033092_2_117 or CP033092_2_2327 or CP033092_2_2393 or CP033092_2_2416 or CP033092_2_2599 or CP033092_2_3471

10. 4-Trimethylammoniobutanal:NAD+ 1-oxidoreductase, EC 1.2.1.3
   H2O + NAD + 4-Trimethylammoniobutanal <=> 2 H+ + NADH + gamma-butyrobetaine  (cytosol)
   Genes: CP033092_2_1142 or CP033092_2_117 or CP033092_2_2327 or CP033092_2_2393 or CP033092_2_2416 or CP033092_2_2599 or CP033092_2_3471

11. 3,4-Dihydroxyphenylacetaldehyde:NAD+ oxidoreductase, EC 1.2.1.3
   H2O + NAD + Protocatechuatealdehyde <=> 2 H+ + NADH + Homoprotocatechuate  (cytosol)
   Genes: CP033092_2_1142 or CP033092_2_117 or CP033092_2_2327 or CP033092_2_2393 or CP033092_2_2416 or CP033092_2_2599 or CP033092_2_3471

12. (S)-Methylmalonate semialdehyde:NAD+ oxidoreductase, EC 1.2.1.3
   H2O + NAD + 3-Oxo-2-methylpropanoate <=> 2 H+ + NADH + Methylmalonate  (cytosol)
   Genes: CP033092_2_1142 or CP033092_2_117 or CP033092_2_2327 or CP033092_2_2393 or CP033092_2_2416 or CP033092_2_2599 or CP033092_2_3471

13. Imidazole acetaldehyde:NAD+ oxidoreductase, EC 1.2.1.3
   H2O + NAD + Imidazole acetaldehyde <=> 2 H+ + NADH + 4-Imidazoleacetate  (cytosol)
   Genes: CP033092_2_1142 or CP033092_2_117 or CP033092_2_2327 or CP033092_2_2393 or CP033092_2_2416 or CP033092_2_2599 or CP033092_2_3471

14. 3alpha,7alpha-Dihydroxy-5beta-cholestan-26-al:NAD+ oxidoreductase, EC 1.2.1.3
   H2O + NAD + 3alpha,7alpha-Dihydroxy-5beta-cholestan-26-al <=> 2 H+ + NADH + 3alpha,7alpha-Dihydroxy-5beta-cholestanate  (cytosol)
   Genes: CP033092_2_1142 or CP033092_2_117 or CP033092_2_2327 or CP033092_2_2393 or CP033092_2_2416 or CP033092_2_2599 or CP033092_2_3471

15. 3,4-Dihydroxymandelaldehyde:NAD+ oxidoreductase, EC 1.2.1.3
   H2O + NAD + 3,4-Dihydroxymandelaldehyde <=> 2 H+ + NADH + Dihydroxymandelic acid  (cytosol)
   Genes: CP033092_2_1142 or CP033092_2_117 or CP033092_2_2327 or CP033092_2_2393 or CP033092_2_2416 or CP033092_2_2599 or CP033092_2_3471

16. 3-Methoxy-4-hydroxyphenylglycolaldehyde:NAD+ oxidoreductase, EC 1.2.1.3
   H2O + NAD + 3-Methoxy-4-hydroxyphenylglycolaldehyde <=> 2 H+ + NADH + Vanillylmandelic acid  (cytosol)
   Genes: CP033092_2_1142 or CP033092_2_117 or CP033092_2_2327 or CP033092_2_2393 or CP033092_2_2416 or CP033092_2_2599 or CP033092_2_3471

17. 5-Hydroxyindoleacetaldehyde:NAD+ oxidoreductase, EC 1.2.1.3
   H2O + NAD + 5-Hydroxyindoleacetaldehyde <=> 2 H+ + NADH + 5-Hydroxyindoleacetate  (cytosol)
   Genes: CP033092_2_1142 or CP033092_2_117 or CP033092_2_2327 or CP033092_2_2393 or CP033092_2_2416 or CP033092_2_2599 or CP033092_2_3471

18. N4-Acetylaminobutanal:NAD+ oxidoreductase, EC 1.2.1.3
   H2O + NAD + N4-Acetylaminobutanal <=> 2 H+ + NADH + 4-Acetamidobutanoate  (cytosol)
   Genes: CP033092_2_1142 or CP033092_2_117 or CP033092_2_2327 or CP033092_2_2393 or CP033092_2_2416 or CP033092_2_2599 or CP033092_2_3471

19. Chloroacetaldehyde:NAD+ oxidoreductase, EC 1.2.1.4
   H2O + NAD + 2-Chloroethanal <=> 2 H+ + NADH + Chloroacetic acid  (cytosol)
   Genes: CP033092_2_1142 or CP033092_2_117 or CP033092_2_2327 or CP033092_2_2393 or CP033092_2_2416 or CP033092_2_2599 or CP033092_2_3471

20. Aldehyde:NAD+ oxidoreductase, EC 1.2.1.3
   H2O + NAD + Perillaldehyde <=> 2 H+ + NADH + Perillic acid  (cytosol)
   Genes: CP033092_2_1142 or CP033092_2_117 or CP033092_2_2327 or CP033092_2_2393 or CP033092_2_2416 or CP033092_2_2599 or CP033092_2_3471

21. 1-octanal dehydrogenase (NAD+), EC 1.2.1.3
   H2O + NAD + octanal <=> 2 H+ + NADH + octanoate  (cytosol)
   Genes: CP033092_2_1142 or CP033092_2_117 or CP033092_2_2327 or CP033092_2_2393 or CP033092_2_2416 or CP033092_2_2599 or CP033092_2_3471

22. fatty aldehyde dehydrogenase, EC 1.2.1.3
   H2O + NAD + 1-Octanal <=> 2 H+ + NADH + octanoate  (cytosol)
   Genes: CP033092_2_1142 or CP033092_2_117 or CP033092_2_2327 or CP033092_2_2393 or CP033092_2_2416 or CP033092_2_2599 or CP033092_2_3471

23. 3-Butyn-1-al:NAD+ oxidoreductase, EC 1.2.1.3
   H2O + NAD + 3-Butyn-1-al <=> 2 H+ + NADH + 3-Butynoate  (cytosol)
   Genes: CP033092_2_1142 or CP033092_2_117 or CP033092_2_2327 or CP033092_2_2393 or CP033092_2_2416 or CP033092_2_2599 or CP033092_2_3471

Genes: CP033092_2_1142, CP033092_2_117, CP033092_2_2327, CP033092_2_2393, CP033092_2_2416, CP033092_2_2599, CP033092_2_3471